Cardiolipin Biosynthesis CL(11:0/i-13:0/i-15:0/22:0) (SMP0614233)

Organism: Rattus norvegicus
Category: Metabolite Pathway / Metabolic
Propagated by homology from SMP0187429

Summary:
Cardiolipin (CL) is an important component of the inner mitochondrial membrane where it constitutes about 20% of the total lipid composition. It is essential for the optimal function of numerous enzymes that are involved in mitochondrial energy metabolism (Wikipedia). Cardiolipin biosynthesis occurs mainly in the mitochondria, but there also exists an alternative synthesis route for CDP-diacylglycerol that takes place in the endoplasmic reticulum. This second route may supplement this pathway. All membrane-localized enzymes are coloured dark green in the image. First, dihydroxyacetone phosphate (or glycerone phosphate) from glycolysis is used by the cytosolic enzyme glycerol-3-phosphate dehydrogenase [NAD(+)] to synthesize sn-glycerol 3-phosphate. Second, the mitochondrial outer membrane enzyme glycerol-3-phosphate acyltransferase esterifies an acyl-group to the sn-1 position of sn-glycerol 3-phosphate to form 1-acyl-sn-glycerol 3-phosphate (lysophosphatidic acid or LPA). Third, the enzyme 1-acyl-sn-glycerol-3-phosphate acyltransferase converts LPA into phosphatidic acid (PA or 1,2-diacyl-sn-glycerol 3-phosphate) by esterifying an acyl-group to the sn-2 position of the glycerol backbone. PA is then transferred to the inner mitochondrial membrane to continue cardiolipin synthesis. Fourth, magnesium-dependent phosphatidate cytidylyltransferase catalyzes the conversion of PA into CDP-diacylglycerol. Fifth, CDP-diacylglycerol--glycerol-3-phosphate 3-phosphatidyltransferase synthesizes phosphatidylglycerophosphate (PGP). Sixth, phosphatidylglycerophosphatase and protein-tyrosine phosphatase dephosphorylates PGP to form phosphatidylglycerol (PG). Last, cardiolipin synthase catalyzes the synthesis of cardiolipin by transferring a phosphatidyl group from a second CDP-diacylglycerol to PG. It requires a divalent metal cation cofactor.

References:
PMID 15057822, PMID 22673903, PMID 15489334, PMID 15632090